AGORA2 Shigella dysenteriae 1617: Glutamate metabolism
Organism: Shigella dysenteriae 1617
10 reactions and 11 genes.

reaction | equation | compartment | EC | gene rule | PMID
GLUR: glutamate racemase | D-Glutamate <=> L-glutamate | cytosol | 5.1.1.3 | 754093.3.408.peg | -
ALATA_L: L-Alanine Transaminase | 2-Oxoglutarate + L-alanine <=> L-glutamate + Pyruvate | cytosol | 2.6.1.2 | 754093.3.1593.peg | -
GLNS: Glutamine Synthetase | ATP + L-glutamate + Ammonium => ADP + L-glutamine + H+ + phosphate | cytosol | 6.3.1.2 | 754093.3.241_18.peg | -
GLUN: glutaminase | L-glutamine + H2O => L-glutamate + Ammonium | cytosol | 1.4.1.13, 1.4.7.1, 3.5.1.2, 3.5.1.38, 4.3.3.6, 6.3.4.2, 6.3.5.2, 6.3.5.4, 6.3.5.5 | 754093.3.2762.peg or 754093.3.5604.peg | -
GLUDC: Glutamate Decarboxylase | L-glutamate + H+ => 4-Aminobutanoate + CO2 | cytosol | 4.1.1.15 | SD1617_RS24685 | -
GLUM: Glutamate mutase | L-glutamate <=> L-threo-3-Methylaspartate + H+ | cytosol | - | - | -
3MASPL: Methylaspartase | L-threo-3-Methylaspartate + H+ => Mesaconate + Ammonium | cytosol | - | - | -
MESCONH: Mesaconate hydratase | H2O + Mesaconate <=> (S)-Citramalate | cytosol | - | - | -
GLUOX: L-Glutamate:NADP+ oxidoreductase (transaminating) | 2 L-glutamate + NADP+ <=> 2-Oxoglutarate + L-glutamine + H+ + NADPH | cytosol | 1.4.1.13 | SD1617_RS09630 and (SD1617_RS09635 or SD1617_RS05420) | -
GLUSx: glutamate synthase (NADH2) | 2-Oxoglutarate + L-glutamine + H+ + NADH => 2 L-glutamate + NAD+ | cytosol | 1.4.1.13 | 754093.3.2172_1.peg or 754093.3.2173_2.peg | -

Genes: 754093.3.1593.peg, 754093.3.241_18.peg, SD1617_RS24685, 754093.3.2762.peg, 754093.3.5604.peg, SD1617_RS09630, SD1617_RS09635, SD1617_RS05420, 754093.3.408.peg, 754093.3.2172_1.peg, 754093.3.2173_2.peg